Cyanoamino acid metabolism in Bifidobacterium dentium
Subsystem of 1689.18 (emmamglass/Bacterial_Pathogens_GENRE_Database), a genome-scale metabolic model of Bifidobacterium dentium. It holds 3 reactions and 19 genes.
The model file names no subsystems; reactions are grouped by the subsystem or pathway that their identifiers have in BiGG, VMH, KEGG or MetaCyc, so a group may be only a fragment of its pathway.
The model names genes by KEGG entries, such as bde:BDP_0220. These are probably homologs, not this organism's own genes.

1. (R)-Prunasin beta-D-glucohydrolase, EC 3.2.1.118
   H2O + (R)-Prunasin <=> Mandelonitrile + ALPHA-D-GLUCOSE  (cytosol)
   Genes: bde:BDP_0220 or noa:BKM31_32915 or bde:BDP_0511 or bde:BDP_1676 or bde:BDP_2213 or bde:BDP_2151 or bde:BDP_0208 or bsca:BBSC_2550 or bad:BAD_1611 or bde:BDP_2253 or now:GBF35_11770 or bdn:BBDE_1586 or blf:BLIF_1964 or bde:BDP_1657 or bde:BDP_0949 or bde:BDP_2259 or bde:BDP_0124 or bde:BDP_2254

2. amygdalin beta-glucosidase, EC 3.2.1.117
   (R)-Prunasin + ALPHA-D-GLUCOSE <=> (R)-Amygdalin + H2O  (cytosol)
   Genes: bde:BDP_0220 or noa:BKM31_32915 or bde:BDP_0511 or bde:BDP_1676 or bde:BDP_2213 or bde:BDP_2151 or bde:BDP_0208 or bsca:BBSC_2550 or bad:BAD_1611 or bde:BDP_2253 or now:GBF35_11770 or bdn:BBDE_1586 or blf:BLIF_1964 or bde:BDP_1657 or bde:BDP_0949 or bde:BDP_2259 or bde:BDP_0124 or bde:BDP_2254

3. Formamidase, EC 3.5.1.49
   Formamide + H2O => NH3 + Formate  (cytosol)
   Genes: reh:H16_B0476

Genes: bde:BDP_0220, noa:BKM31_32915, bde:BDP_0511, bde:BDP_1676, bde:BDP_2213, bde:BDP_2151, bde:BDP_0208, bsca:BBSC_2550, bad:BAD_1611, bde:BDP_2253, now:GBF35_11770, bdn:BBDE_1586, blf:BLIF_1964, bde:BDP_1657, bde:BDP_0949, bde:BDP_2259, bde:BDP_0124, bde:BDP_2254, reh:H16_B0476